Model Exported from COBRA Toolbox (hongzhonglu/yeast_GEM_multi_omics_analysis): Alternate carbon metabolism
Organism: Saccharomyces cerevisiae S288C
13 reactions and 7 genes.

reaction | equation | compartment | EC | gene rule | PMID
S-formylglutathione hydralase | H2O + S-formylglutathione -> formate + glutathione + H+ | cytoplasm | - | YJL068C | -
2-Deoxy-D-glucose 6-phosphate phosphohydrolase | H2O + 2-deoxy-D-glucose 6-phosphate <-> phosphate + 2-deoxy-D-glucose | cytoplasm | - | DOG2 or DOG1 | -
4-nitrophenyl phosphate phosphohydrolase | H2O + 4-nitrophenyl phosphate <-> H+ + phosphate + 4-nitrophenol | cytoplasm | - | PHO13 | -
Fatty aldehyde dehydrogenase HFD1 (EC 1.2.1.3) | H2O + NAD + trans-3-Chloroallyl aldehyde <-> 2 H+ + NADH + trans-3-Chloroacrylic acid | cytoplasm | - | HFD1 | -
Fatty aldehyde dehydrogenase HFD1 (EC 1.2.1.3) | H2O + NAD + cis-3-Chloroallyl aldehyde <-> 2 H+ + NADH + cis-3-Chloroacrylic acid | cytoplasm | - | HFD1 | -
Chloroacetaldehyde:NAD+ oxidoreductase | H2O + NAD + Chloroacetaldehyde <-> 2 H+ + NADH + Chloroacetic acid | cytoplasm | - | HFD1 | -
Aldehyde:NAD+ oxidoreductase | H2O + NAD + Perillyl aldehyde <-> 2 H+ + NADH + Perillic acid | cytoplasm | - | HFD1 | -
beta-glucosidase (methyl-alpha-D-glucoside) | H2O + methyl alpha-D-glucopyranoside <-> D-glucose + methanol | cytoplasm | - | - | -
arabinose reductase (D-arabinose) | D-arabinose + H+ + NADPH -> NADP(+) + D-arabinitol | cytoplasm | - | - | -
D-arabinose 1-dehydrogenase (NADP) | D-arabinose + NADP(+) -> D-arabinono-1,4-lactone + H+ + NADPH | cytoplasm | - | ARA1 | -
D-arabinono-1,4-lactone oxidase | D-arabinono-1,4-lactone + oxygen -> dehydro-D-arabinono-1,4-lactone + H+ + hydrogen peroxide | cytoplasm | - | ALO1 | -
Carboxylic ester hydrolases | acetate + H+ + Hydroquinone -> H2O + 4-hydroxyphenyl acetate | cytoplasm | - | - | -
3-oxopropanoate carboxy-lyase | H+ + 3-oxopropanoate -> acetaldehyde + CO2 | cytoplasm | - | - | -

Genes: ALO1, ARA1, YJL068C, DOG2, DOG1, PHO13, HFD1